One subsystem of Path2Models BMID000000142175, a genome-scale metabolic model of Echinicola vietnamensis (strain DSM 17526 / LMG 23754 / KMM 6221): 21 reactions and 30 genes.
The model assigns no subsystems; reactions are grouped by the KEGG pathway of their KEGG reaction, so a group may be only a fragment of its pathway. Arrows are two-way because the pipeline did not curate directions.

reaction | equation | compartment | EC | gene rule | PMID
D-fructose-1,6-bisphosphate D-glyceraldehyde-3-phosphate-lyase (glycerone-phosphate-forming) | D-fructofuranose 1,6-bisphosphate(4-) <-> D-glyceraldehyde 3-phosphate + glycerone phosphate | intracellular | 4.1.2.13 | Echvi_2849 or Echvi_3158 | -
2-dehydro-3-deoxy-D-gluconate-6-phosphate D-glyceraldehyde-3-phosphate-lyase | pyruvate + D-glyceraldehyde 3-phosphate <-> 2-dehydro-3-deoxy-6-phosphonato-D-gluconate(3-) | intracellular | 4.1.2.-, 4.1.2.14 | Echvi_3630 or Echvi_3770 | -
ATP:2-dehydro-3-deoxy-D-gluconate 6-phosphotransferase | H(+) + 2-dehydro-3-deoxy-6-phosphonato-D-gluconate(3-) + ADP <-> ATP + 2-dehydro-3-deoxy-D-gluconate | intracellular | 2.7.1.45 | Echvi_3631 | -
2-deoxy-D-ribose-5-phosphate acetaldehyde-lyase (D-glyceraldehyde-3-phosphate-forming) | D-glyceraldehyde 3-phosphate + acetaldehyde <-> 2-deoxy-D-ribofuranose 5-phosphate(2-) | intracellular | 4.1.2.4 | Echvi_1588 | -
Sedoheptulose-7-phosphate:D-glyceraldehyde-3-phosphate glycolaldehyde transferase | sedoheptulose 7-phosphate(2-) + D-glyceraldehyde 3-phosphate <-> D-xylulose 5-phosphate(2-) + D-ribose 5-phosphate | intracellular | 2.2.1.1 | Echvi_1285 or Echvi_1286 or Echvi_2926 or Echvi_2927 | -
ATP:D-ribose-5-phosphate diphosphotransferase | H(+) + AMP + 5-phosphoribosyl diphosphate <-> ATP + D-ribose 5-phosphate | intracellular | 2.7.6.1 | Echvi_3167 or Echvi_4597 | -
D-ribose-5-phosphate aldose-ketose-isomerase | D-ribulose 5-phosphate(2-) <-> D-ribose 5-phosphate | intracellular | 5.3.1.20, 5.3.1.6 | Echvi_1186 or Echvi_2860 | -
D-Ribulose-5-phosphate 3-epimerase | D-xylulose 5-phosphate(2-) <-> D-ribulose 5-phosphate(2-) | intracellular | 5.1.3.1 | Echvi_3575 | -
6-phospho-D-gluconate:NADP+ 2-oxidoreductase (decarboxylating) | CO(2) + D-ribulose 5-phosphate(2-) + NADPH <-> 6-phosphonatooxy-D-gluconate + NADP(+) | intracellular | 1.1.1.-, 1.1.1.44 | Echvi_0478 or Echvi_2861 or Echvi_4222 | -
6-Phospho-D-glucono-1,5-lactone lactonohydrolase | H2O + 6-O-phosphono-D-glucono-1,5-lactone <-> H(+) + 6-phosphonatooxy-D-gluconate | intracellular | 3.1.1.31 | Echvi_2863 | -
D-glucose-6-phosphate:NADP+ 1-oxidoreductase | H(+) + 6-O-phosphono-D-glucono-1,5-lactone + NADPH <-> NADP(+) + beta-D-glucose 6-phosphate(2-) | intracellular | 1.1.1.49 | Echvi_2862 | -
alpha-D-Glucose 6-phosphate ketol-isomerase | alpha-D-glucose 6-phosphate(2-) <-> beta-D-glucose 6-phosphate(2-) | intracellular | 5.1.3.15, 5.3.1.9 | Echvi_4036 | -
D-arabino-hex-3-ulose-6-phosphate formaldehyde-lyase (D-ribulose-5-phosphate-forming) | D-ribulose 5-phosphate(2-) + formaldehyde <-> D-arabino-hex-3-ulose 6-phosphate(2-) | intracellular | 4.1.2.-, 4.1.2.43 | Echvi_3532 | -
D-arabino-hex-3-ulose-6-phosphate isomerase | beta-D-fructofuranose 6-phosphate(2-) <-> D-arabino-hex-3-ulose 6-phosphate(2-) | intracellular | 5.3.1.27 | Echvi_3533 | -
D-Fructose 6-phosphate:D-glyceraldehyde-3-phosphate glycolaldehyde transferase | D-xylulose 5-phosphate(2-) + D-erythrose 4-phosphate(2-) <-> D-glyceraldehyde 3-phosphate + beta-D-fructofuranose 6-phosphate(2-) | intracellular | 2.2.1.1 | Echvi_1285 or Echvi_1286 or Echvi_2926 or Echvi_2927 | -
sedoheptulose-7-phosphate:D-glyceraldehyde-3-phosphate glyceronetransferase | D-erythrose 4-phosphate(2-) + beta-D-fructofuranose 6-phosphate(2-) <-> sedoheptulose 7-phosphate(2-) + D-glyceraldehyde 3-phosphate | intracellular | 2.2.1.2 | Echvi_2500 | -
ATP:D-fructose-6-phosphate 1-phosphotransferase | H(+) + D-fructofuranose 1,6-bisphosphate(4-) + ADP <-> ATP + beta-D-fructofuranose 6-phosphate(2-) | intracellular | 2.7.1.11 | Echvi_2325 or Echvi_2380 or Echvi_3160 or Echvi_1826 | -
D-Fructose-1,6-bisphosphate 1-phosphohydrolase | H2O + D-fructofuranose 1,6-bisphosphate(4-) <-> beta-D-fructofuranose 6-phosphate(2-) + phosphate | intracellular | 3.1.3.11 | Echvi_1826 or Echvi_2325 or Echvi_2380 or Echvi_3160 | -
alpha-D-Glucose 6-phosphate ketol-isomerase | beta-D-fructofuranose 6-phosphate(2-) <-> alpha-D-glucose 6-phosphate(2-) | intracellular | 5.3.1.9 | Echvi_4036 | -
ADP:D-fructose-6-phosphate 1-phosphotransferase | H(+) + AMP + D-fructofuranose 1,6-bisphosphate(4-) <-> ADP + beta-D-fructofuranose 6-phosphate(2-) | intracellular | 2.7.1.146 | Echvi_1826 or Echvi_2325 or Echvi_2380 or Echvi_3160 | -
D-Glucono-1,5-lactone lactonohydrolase | H2O + D-glucono-1,5-lactone <-> H(+) + D-gluconate | intracellular | 3.1.1.17 | Echvi_0323 or Echvi_3767 | -

Subsystem: Pentose phosphate pathway